One subsystem of unknown_taxon_SEED_model (freiburgermsu/CommScores), a genome-scale metabolic model of an organism or community that the file does not name: 7 reactions and 24 genes.
The model file names no subsystems; reactions are grouped by the subsystem or pathway that their identifiers have in BiGG, VMH, KEGG or MetaCyc, so a group may be only a fragment of its pathway.

1. glycerone phosphate phosphate lyase methylglyoxal forming, EC 4.2.3.3
   Glycerone-phosphate -> Phosphate + 2-Oxopropanal  (cytosol)
   Genes: PAg2_S8_assembly.RAST.CDS.249 or PAg2_S8_assembly.RAST.CDS.249_mRNA

2. Propionyladenylate CoA propionyltransferase, EC 6.2.1.1, 6.2.1.17
   CoA + Propionyladenylate -> AMP + H+ + Propionyl-CoA  (cytosol)
   Genes: PAg2_S8_assembly.RAST.CDS.1994 or PAg2_S8_assembly.RAST.CDS.1994_mRNA

3. propanoyl CoA phosphate propanoyltransferase, EC 2.3.1.-, 2.3.1.222, 2.3.1.8
   Phosphate + Propionyl-CoA <-> CoA + Propionyl phosphate  (cytosol)
   Genes: PAg2_S8_assembly.RAST.CDS.3120

4. Propane-1,2-diol:NAD+ oxidoreductase, EC 1.1.1.77
   NAD + 1,2-Propanediol <-> NADH + H+ + L-Lactaldehyde  (cytosol)
   Genes: PAg2_S8_assembly.RAST.CDS.4068 or PAg2_S8_assembly.RAST.CDS.4068_mRNA

5. (2S,3R)-3-Hydroxybutane-1,2,3-tricarboxylate hydro-lyase, EC 4.2.1.99
   Methylisocitrate <-> H2O + cis-2-Methylaconitate  (cytosol)
   Genes: PAg2_S8_assembly.RAST.CDS.3857

6. Propane-1,3-diol:NAD+ 1-oxidoreductase, EC 1.1.1.1, 1.1.1.202
   NADH + H+ + Propanal <-> NAD + Optal  (cytosol)
   Genes: PAg2_S8_assembly.RAST.CDS.1015 or PAg2_S8_assembly.RAST.CDS.1111 or PAg2_S8_assembly.RAST.CDS.1111_mRNA or PAg2_S8_assembly.RAST.CDS.1725 or PAg2_S8_assembly.RAST.CDS.1725_mRNA or PAg2_S8_assembly.RAST.CDS.1972 or PAg2_S8_assembly.RAST.CDS.1972_mRNA or PAg2_S8_assembly.RAST.CDS.2584 or PAg2_S8_assembly.RAST.CDS.2584_mRNA or PAg2_S8_assembly.RAST.CDS.3399 or PAg2_S8_assembly.RAST.CDS.3399_mRNA or PAg2_S8_assembly.RAST.CDS.3747 or PAg2_S8_assembly.RAST.CDS.3747_mRNA or PAg2_S8_assembly.RAST.CDS.3851 or PAg2_S8_assembly.RAST.CDS.3851_mRNA

7. ATP propanoate phosphotransferase, EC 2.7.2.1, 2.7.2.15
   ATP + Propionate -> ADP + Propionyl phosphate  (cytosol)
   Genes: PAg2_S8_assembly.RAST.CDS.3119

Subsystem: Propanoate metabolism